Cardiolipin Biosynthesis CL(14:0/a-15:0/17:0/i-21:0) (SMP0221590)

Organism: Homo sapiens
Category: Metabolite Pathway / Metabolic

Reactions among these elements:
1. Dihydroxyacetone phosphate + NADH => Glycerol 3-phosphate + NAD; catalyst: Glycerol-3-phosphate dehydrogenase [NAD(+)], cytoplasmic (GPD1)
2. CDP-DG(14:0/18:1(9Z)) + Glycerol 3-phosphate => PGP(14:0/18:1(9Z)) + Cytidine monophosphate; catalyst: CDP-diacylglycerol--glycerol-3-phosphate 3-phosphatidyltransferase, mitochondrial
3. Tetradecanoyl-CoA  + Glycerol 3-phosphate => Coenzyme A + LysoPA(14:0/0:0); catalyst: Glycerol-3-phosphate acyltransferase (GPAM), glycerol-3-phosphate acyltransferase
4. LysoPA(14:0/0:0) + Oleoyl-CoA => Coenzyme A + PA(14:0/18:1(9Z)); catalyst: 1-Acyl-sn-glycerol-3-phosphate acyltransferase epsilon

Proteins:
Glycerol-3-phosphate dehydrogenase [NAD(+)], cytoplasmic (GPD1, P21695); 1-Acyl-sn-glycerol-3-phosphate acyltransferase epsilon (AGPAT5, Q9NUQ2); Phosphatidate cytidylyltransferase 2 (CDS2, O95674); CDP-diacylglycerol--glycerol-3-phosphate 3-phosphatidyltransferase, mitochondrial (PGS1, Q32NB8); Phosphatidylglycerophosphatase and protein-tyrosine phosphatase 1 (PTPMT1, Q8WUK0); Cardiolipin synthase (CRLS1, Q9UJA2); Glycerol-3-phosphate acyltransferase

Genes in the diagram:
GPAM

Metabolites:
CDP-DG(14:0/18:1(9Z)); Coenzyme A; Cytidine monophosphate; Cytidine triphosphate; Dihydroxyacetone phosphate; Glycerol 3-phosphate; Hydrogen Ion; LysoPA(14:0/0:0); NAD; NADH; Oleoyl-CoA; PA(14:0/18:1(9Z)); PG(16:0/16:0); PGP(14:0/18:1(9Z)); Phosphate; Pyrophosphate; Tetradecanoyl-CoA ; Water

Description:
Cardiolipin (CL) is an important component of the inner mitochondrial membrane where it constitutes about 20% of the total lipid composition. It is essential for the optimal function of numerous enzymes that are involved in mitochondrial energy metabolism (Wikipedia). Cardiolipin biosynthesis occurs mainly in the mitochondria, but there also exists an alternative synthesis route for CDP-diacylglycerol that takes place in the endoplasmic reticulum. This second route may supplement this pathway. All membrane-localized enzymes are coloured dark green in the image. First, dihydroxyacetone phosphate (or glycerone phosphate) from glycolysis is used by the cytosolic enzyme glycerol-3-phosphate dehydrogenase [NAD(+)] to synthesize sn-glycerol 3-phosphate. Second, the mitochondrial outer membrane enzyme glycerol-3-phosphate acyltransferase esterifies an acyl-group to the sn-1 position of sn-glycerol 3-phosphate to form 1-acyl-sn-glycerol 3-phosphate (lysophosphatidic acid or LPA). Third, the enzyme 1-acyl-sn-glycerol-3-phosphate acyltransferase converts LPA into phosphatidic acid (PA or 1,2-diacyl-sn-glycerol 3-phosphate) by esterifying an acyl-group to the sn-2 position of the glycerol backbone. PA is then transferred to the inner mitochondrial membrane to continue cardiolipin synthesis. Fourth, magnesium-dependent phosphatidate cytidylyltransferase catalyzes the conversion of PA into CDP-diacylglycerol. Fifth, CDP-diacylglycerol--glycerol-3-phosphate 3-phosphatidyltransferase synthesizes phosphatidylglycerophosphate (PGP). Sixth, phosphatidylglycerophosphatase and protein-tyrosine phosphatase dephosphorylates PGP to form phosphatidylglycerol (PG). Last, cardiolipin synthase catalyzes the synthesis of cardiolipin by transferring a phosphatidyl group from a second CDP-diacylglycerol to PG. It requires a divalent metal cation cofactor.

References:
PMID 16678169, PMID 21173190, PMID 22409430, PMID 18238778, PMID 16460752, PMID 24549054, PMID 7772607, PMID 14702039, PMID 17974005